Achromobacter xylosoxidans GCA_003293615.1 (cristalzucsd/Achromobacter_xylosoxidans): Nitrogen metabolism
Organism: Achromobacter xylosoxidans
17 reactions and 18 genes.
The model file names no subsystems; reactions are grouped by the subsystem or pathway that their identifiers have in BiGG, VMH, KEGG or MetaCyc, so a group may be only a fragment of its pathway.

1. Nitric oxide dioxygenase (NODOy), EC 1.14.12.17
   2 O2 + 2 Nitric oxide + NADPH -> H+ + NADP+ + 2 Nitrate  (cytoplasm)
   Genes: G_AXA76833__46__1 [AXA76833.1]
   Rhea 19465, 19467; KEGG R05725; MetaNetX MNXR101997

2. Nitrate reductase (NADH) (NITR), EC 1.7.1.2
   H+ + NADH + Nitrate <-> NAD+ + H2O + Nitrite  (cytoplasm)
   Genes: G_AXA79655__46__1 [AXA79655.1] and G_AXA79655__46__1 [AXA79655.1]
   Rhea 17913.0; KEGG R00794; MetaNetX MNXR101964

3. Nitrate reductase (NADH) (NTRIR2y), EC 1.7.1.4
   5 H+ + 3 NADPH + Nitrite <-> Ammonium + 3 NADP+ + 2 H2O  (cytoplasm)
   Genes: G_AXA79653__46__1 [AXA79653.1] and G_AXA79654__46__1 [AXA79654.1]

4. Nitric oxide dioxygenase (NODOx), EC 1.14.12.17
   2 O2 + 2 Nitric oxide + NADH -> H+ + NAD+ + 2 Nitrate  (cytoplasm)
   Genes: G_AXA76833__46__1 [AXA76833.1]
   Rhea 19472, 19469; KEGG R05724; MetaNetX MNXR101996

5. Phenethylamine oxidase (PEAMNOpp), EC 1.4.3.4, 1.4.3.22, 1.4.3.21, 1.4.3.6
   Phenethylamine + H2O + O2 -> Ammonium + Phenylacetaldehyde + Hydrogen peroxide  (periplasm)
   Rhea 25268, 25267; KEGG R02613; MetaNetX MNXR102461

6. Nitrate reductase (Ubiquinol-8) (NO3R1bpp)
   H2O [periplasm] + Nitrite [periplasm] + Ubiquinone-8 [cytoplasm] <-> Ubiquinol-8 [cytoplasm] + Nitrate [periplasm]
   Rhea 29126, 29125; MetaNetX MNXR101987

7. Carbamate kinase (CBMKr), EC 2.7.2.2
   Ammonium + ATP + CO2 <-> 2 H+ + ADP + Carbamoyl phosphate  (cytoplasm)
   Genes: G_AXA77985__46__1 [AXA77985.1]
   Rhea 10154, 10152; KEGG R00150; MetaNetX MNXR96482

8. Allantoinase (ALLTN), EC 3.5.2.5
   H2O + Allantoin -> H+ + Allantoate  (cytoplasm)
   Genes: G_AXA79892__46__1 [AXA79892.1]
   Rhea 30822, 30821; MetaNetX MNXR95769

9. Allantoate amidinohydrolase (ALLTAMH2)
   2 H+ + H2O + Allantoate -> Ammonium + S-ureidoglycine + CO2  (cytoplasm)
   Genes: G_AXA76749__46__1 [AXA76749.1]

10. Ureidoglycine aminohydrolase (UGCIAMH)
   H2O + S-ureidoglycine -> Ammonium + (-)-Ureidoglycolate  (cytoplasm)

11. Ureidoglycolate hydrolase (UGLYCH), EC 3.5.3.19, 3.5.1.116
   2 H+ + H2O + (-)-Ureidoglycolate -> Glyoxylate + 2 Ammonium + CO2  (cytoplasm)
   Rhea 19811, 19810; KEGG R00469; MetaNetX MNXR105091

12. Cyanate aminohydrolase (CYNTAH), EC 4.2.1.104
   3 H+ + Cyanate + Bicarbonate -> Ammonium + 2 CO2  (cytoplasm)
   Genes: G_AXA80430__46__1 [AXA80430.1]
   Rhea 11123, 11122; KEGG R10079; MetaNetX MNXR138188

13. Oxamate transcarbamoylase (OXAMTC), EC 2.1.3.5
   Phosphate + Oxalureate -> Oxamate + Carbamoyl phosphate  (cytoplasm)
   Genes: G_AXA79132__46__1 [AXA79132.1]
   Rhea 22986, 22985; KEGG R02937; MetaNetX MNXR102236

14. Formamidase (FORA), EC 3.5.1.49
   H2O + Formamide -> Ammonium + Formate  (cytoplasm)
   Genes: G_AXA78667__46__1 [AXA78667.1]

15. Urea carboxylase (UREASE), EC 6.3.4.6
   Urea + ATP + Bicarbonate <-> H+ + ADP + Phosphate + Allophanate  (cytoplasm)
   Genes: G_AXA79519__46__1 [AXA79519.1]

16. Allophanate hydrolase (ALPHNH), EC 3.5.1.54
   3 H+ + H2O + Allophanate <-> 2 Ammonium + 2 CO2  (cytoplasm)
   Genes: ((G_AXA75449__46__1 [AXA75449.1] or G_AXA75195__46__1 [AXA75195.1]) and (G_AXA75196__46__1 [AXA75196.1] or G_AXA75448__46__1 [AXA75448.1])) or G_AXA79520__46__1 [AXA79520.1]

17. NADH:flavorubredoxin oxidoreductase (NHFRBO), EC 1.7.1.14
   H+ + 2 Nitric oxide + NADH -> NAD+ + Nitrous oxide + H2O  (cytoplasm)
   Genes: G_AXA77840__46__1 [AXA77840.1] and G_AXA75565__46__1 [AXA75565.1]
   Rhea 29610, 29609; KEGG R02492; MetaNetX MNXR101954